# De Novo Triacylglycerol Biosynthesis TG(20:2(11Z,14Z)/20:3(5Z,8Z,11Z)/20:4(5Z,8Z,11Z,14Z)) (SMP0067741, PW068751)

Organism: Mus musculus
Category: Metabolic

## Summary
A triglyceride (TG, triacylglycerol, TAG, or triacylglyceride) is an ester derived from glycerol and three fatty acids. Triglycerides are the main constituents of body fat in humans and other animals, as well as vegetable fat. They are also present in the blood to enable the bidirectional transference of adipose fat and blood glucose from the liver, and are a major component of human skin oils (Wikipedia). De novo biosynthesis of triglycerides is also known as the phosphatidic acid pathway, and it is mainly associated with the liver and adipose tissue. All membrane-localized enzymes are coloured dark green in the image. First, dihydroxyacetone phosphate (or glycerone phosphate) from glycolysis is used by the cytosolic enzyme glycerol-3-phosphate dehydrogenase [NAD(+)] to synthesize sn-glycerol 3-phosphate. Second, the mitochondrial outer membrane enzyme glycerol-3-phosphate acyltransferase esterifies an acyl-group to the sn-1 position of sn-glycerol 3-phosphate to form 1-acyl-sn-glycerol 3-phosphate (lysophosphatidic acid or LPA). The next three steps are localized to the endoplasmic reticulum membrane. The enzyme 1-acyl-sn-glycerol-3-phosphate acyltransferase converts LPA into phosphatidic acid (1,2-diacyl-sn-glycerol 3-phosphate) by esterifying an acyl-group to the sn-2 position of the glycerol backbone. Next, magnesium-dependent phosphatidate phosphatase catalyzes the conversion of phosphatidic acid into diacylglycerol. Last, the enzyme diacylglycerol O-acyltransferase synthesizes triacylglycerol from diacylglycerol and a fatty acyl-CoA.

## Proteins
Diacylglycerol O-acyltransferase 1 (Dgat1, Q9Z2A7); Glycerol-3-phosphate acyltransferase 1, mitochondrial (Gpam, Q61586); Phosphatidate phosphatase LPIN1 (Lpin1, Q91ZP3); 1-acyl-sn-glycerol-3-phosphate acyltransferase beta (Agpat2, Q8K3K7); Glycerol-3-phosphate dehydrogenase [NAD(+)], cytoplasmic (Gpd1, P13707)

## Metabolites
Arachidonyl-CoA; Coenzyme A; DG(20:2(11Z,14Z)/20:3(5Z,8Z,11Z)/0:0); Dihydroxyacetone phosphate; Eicosadienoyl-CoA; Glycerol 3-phosphate; Hydrogen Ion; LPA(20:2(11Z,14Z)/0:0); Meadoyl-CoA; NAD; NADH; PA(20:2(11Z,14Z)/20:3(5Z,8Z,11Z)); Phosphate; TG(20:2(11Z,14Z)/20:3(5Z,8Z,11Z)/20:4(5Z,8Z,11Z,14Z)); Water

## Reactions
1. NADH + Dihydroxyacetone phosphate + Hydrogen Ion => NAD + Glycerol 3-phosphate; enzyme: Glycerol-3-phosphate dehydrogenase [NAD(+)], cytoplasmic (Gpd1)
2. Eicosadienoyl-CoA + Glycerol 3-phosphate => Coenzyme A + LPA(20:2(11Z,14Z)/0:0); enzyme: Glycerol-3-phosphate acyltransferase 1, mitochondrial (Gpam)
3. Transport: LPA(20:2(11Z,14Z)/0:0) [Mitochondrial Outer Membrane] => LPA(20:2(11Z,14Z)/0:0) [Endoplasmic Reticulum Membrane]
4. Meadoyl-CoA + LPA(20:2(11Z,14Z)/0:0) => Coenzyme A + PA(20:2(11Z,14Z)/20:3(5Z,8Z,11Z)); enzyme: 1-acyl-sn-glycerol-3-phosphate acyltransferase beta (Agpat2)
5. Water + PA(20:2(11Z,14Z)/20:3(5Z,8Z,11Z)) => DG(20:2(11Z,14Z)/20:3(5Z,8Z,11Z)/0:0) + Phosphate; enzyme: Phosphatidate phosphatase LPIN1 (Lpin1)
6. Arachidonyl-CoA + DG(20:2(11Z,14Z)/20:3(5Z,8Z,11Z)/0:0) => Coenzyme A + TG(20:2(11Z,14Z)/20:3(5Z,8Z,11Z)/20:4(5Z,8Z,11Z,14Z)); enzyme: Diacylglycerol O-acyltransferase 1 (Dgat1)

## Linked pathways
Glycolysis via Dihydroxyacetone phosphate